One subsystem of KBase model GCF_000153485.2, a genome-scale metabolic model of Psychroflexus torquis ATCC 700755: 52 reactions and 24 genes.
The model file names no subsystems; reactions are grouped by the subsystem or pathway that their identifiers have in BiGG, VMH, KEGG or MetaCyc, so a group may be only a fragment of its pathway.

1. ADNt2r
   H+ [extracellular space] + Adenosine [extracellular space] <-> H+ [cytosol] + Adenosine [cytosol]
   Genes: P700755_RS13965

2. oligopeptide-transporting ATPase, EC 3.6.3.23, 3.A.1.5.-
   H2O [cytosol] + ATP [cytosol] + L-alanylglycine [extracellular space] -> ADP [cytosol] + Phosphate [cytosol] + H+ [cytosol] + L-alanylglycine [cytosol]
   Genes: P700755_RS16700

3. deoxyuridine transport in via proton symport
   H+ [extracellular space] + Deoxyuridine [extracellular space] <-> H+ [cytosol] + Deoxyuridine [cytosol]
   Genes: P700755_RS13965

4. Dipeptide transport via ABC system (ala-thr), EC 3.A.1.5.-
   H2O [cytosol] + ATP [cytosol] + ala-L-Thr-L [extracellular space] -> ADP [cytosol] + Phosphate [cytosol] + H+ [cytosol] + ala-L-Thr-L [cytosol]
   Genes: P700755_RS16700

5. phosphate ABC transporter permease protein
   PPi [cytosol] + H+ [cytosol] -> PPi [extracellular space] + H+ [extracellular space]
   Genes: P700755_RS07260

6. Dipeptide transport via ABC system (ala-glu), EC 3.A.1.5.-
   H2O [cytosol] + ATP [cytosol] + ala-L-glu-L [extracellular space] -> ADP [cytosol] + Phosphate [cytosol] + H+ [cytosol] + ala-L-glu-L [cytosol]
   Genes: P700755_RS16700

7. INSt2r
   H+ [extracellular space] + Inosine [extracellular space] <-> H+ [cytosol] + Inosine [cytosol]
   Genes: P700755_RS13965

8. Transport of cytidine, extracellular
   H+ [extracellular space] + Cytidine [extracellular space] <-> H+ [cytosol] + Cytidine [cytosol]
   Genes: P700755_RS13965

9. Transport of thymidine, extracellular
   H+ [extracellular space] + Thymidine [extracellular space] <-> H+ [cytosol] + Thymidine [cytosol]
   Genes: P700755_RS13965

10. oligopeptide-transporting ATPase, EC 3.6.3.23, 3.A.1.5.-
   H2O [cytosol] + ATP [cytosol] + Cys-Gly [extracellular space] -> ADP [cytosol] + Phosphate [cytosol] + H+ [cytosol] + Cys-Gly [cytosol]
   Genes: P700755_RS16700

11. Ammonia transport via diffusion
   NH3 [extracellular space] <-> NH3 [cytosol]
   Genes: P700755_RS16680

12. oligopeptide-transporting ATPase, EC 3.6.3.23, 3.A.1.5.-
   H2O [cytosol] + ATP [cytosol] + Gly-Met [extracellular space] -> ADP [cytosol] + Phosphate [cytosol] + H+ [cytosol] + Gly-Met [cytosol]
   Genes: P700755_RS16700

13. cytochrome oxidase bo3 (ubiquinol-8: 2.5 protons)
   0.5 O2 [cytosol] + 2.5 H+ [cytosol] + Ubiquinol-8 [cytosol] -> H2O [cytosol] + 2.5 H+ [extracellular space] + Ubiquinone-8 [cytosol]
   Genes: (P700755_RS03200 and P700755_RS03195) or P700755_RS09365

14. Transport of deoxyadenosine, extracellular
   H+ [extracellular space] + Deoxyadenosine [extracellular space] <-> H+ [cytosol] + Deoxyadenosine [cytosol]
   Genes: P700755_RS13965

15. Hexadecanoate transport via proton symport
   H+ [extracellular space] + Palmitate [extracellular space] <-> H+ [cytosol] + Palmitate [cytosol]
   Genes: P700755_RS07685

16. oligopeptide-transporting ATPase, EC 3.6.3.23, 3.A.1.5.-
   H2O [cytosol] + ATP [cytosol] + ala-L-asp-L [extracellular space] -> ADP [cytosol] + Phosphate [cytosol] + H+ [cytosol] + ala-L-asp-L [cytosol]
   Genes: P700755_RS16700

17. Transport of deoxycytidine, extracellular
   H+ [extracellular space] + Deoxycytidine [extracellular space] <-> H+ [cytosol] + Deoxycytidine [cytosol]
   Genes: P700755_RS13965

18. Gly-Phe ABC transporters, EC 3.A.1.5.-
   H2O [cytosol] + ATP [cytosol] + Gly-Phe [extracellular space] -> ADP [cytosol] + Phosphate [cytosol] + H+ [cytosol] + Gly-Phe [cytosol]
   Genes: P700755_RS16700

19. Gly-Cys ABC transporters, EC 3.A.1.5.-
   H2O [cytosol] + ATP [cytosol] + Gly-Cys [extracellular space] -> ADP [cytosol] + Phosphate [cytosol] + H+ [cytosol] + Gly-Cys [cytosol]
   Genes: P700755_RS16700

20. deoxyguanosine transport in via proton symport
   H+ [extracellular space] + Deoxyguanosine [extracellular space] <-> H+ [cytosol] + Deoxyguanosine [cytosol]
   Genes: P700755_RS13965

21. oligopeptide-transporting ATPase, EC 3.6.3.23, 3.A.1.5.-
   H2O [cytosol] + ATP [cytosol] + Gly-Gln [extracellular space] -> ADP [cytosol] + Phosphate [cytosol] + H+ [cytosol] + Gly-Gln [cytosol]
   Genes: P700755_RS16700

22. deoxyinosine transport in via proton symport
   H+ [extracellular space] + Deoxyinosine [extracellular space] <-> H+ [cytosol] + Deoxyinosine [cytosol]
   Genes: P700755_RS13965

23. ATP phosphohydrolase (vitamin B12-importing), EC 3.6.3.33
   H2O [cytosol] + ATP [cytosol] + Vitamin B12r [extracellular space] -> ADP [cytosol] + Phosphate [cytosol] + H+ [cytosol] + Vitamin B12r [cytosol]
   Genes: P700755_RS00690 and P700755_RS00685 and P700755_RS00695

24. glycine reversible transport via sodium symport
   Glycine [extracellular space] + Na+ [extracellular space] <-> Glycine [cytosol] + Na+ [cytosol]
   Genes: P700755_RS11760

25. Inorganic phosphate transporter, EC 2.A.20.-.-
   Phosphate [extracellular space] + H+ [extracellular space] <-> Phosphate [cytosol] + H+ [cytosol]
   Genes: P700755_RS07260

26. ZN2t4
   Zn2+ [cytosol] + H+ [extracellular space] + K+ [extracellular space] <-> Zn2+ [extracellular space] + H+ [cytosol] + K+ [cytosol]
   Genes: P700755_RS08645 and P700755_RS08015

27. Gly-Try ABC transporters, EC 3.A.1.5.-
   H2O [cytosol] + ATP [cytosol] + Gly-Tyr [extracellular space] -> ADP [cytosol] + Phosphate [cytosol] + H+ [cytosol] + Gly-Tyr [cytosol]
   Genes: P700755_RS16700

28. Proton sodium antiport
   H+ [cytosol] + Na+ [extracellular space] <-> H+ [extracellular space] + Na+ [cytosol]
   Genes: P700755_RS05235 or P700755_RS15265

29. Tetradecanoate transport via proton symport
   H+ [extracellular space] + Myristic acid [extracellular space] <-> H+ [cytosol] + Myristic acid [cytosol]
   Genes: P700755_RS07685

30. cobalt transport in/out via permease (no H+)
   Co2+ [cytosol] <-> Co2+ [extracellular space]
   Genes: P700755_RS17610

31. chlorideion transport out via diffusion
   Cl- [cytosol] <-> Cl- [extracellular space]
   Genes: P700755_RS10145

32. oligopeptide-transporting ATPase, EC 3.6.3.23, 3.A.1.5.-
   H2O [cytosol] + ATP [cytosol] + Ala-Leu [extracellular space] -> ADP [cytosol] + Phosphate [cytosol] + H+ [cytosol] + Ala-Leu [cytosol]
   Genes: P700755_RS16700

33. cadminum transport out via antiport
   H+ [extracellular space] + K+ [extracellular space] + Cd2+ [cytosol] <-> H+ [cytosol] + K+ [cytosol] + Cd2+ [extracellular space]
   Genes: P700755_RS08645 and P700755_RS08015

34. oligopeptide-transporting ATPase, EC 3.6.3.23
   H2O [cytosol] + ATP [cytosol] + gly-asp-L [extracellular space] -> ADP [cytosol] + Phosphate [cytosol] + H+ [cytosol] + gly-asp-L [cytosol]
   Genes: P700755_RS16700

35. Dipeptide transport via ABC system (gly-pro-L), EC 3.A.1.5.-
   H2O [cytosol] + ATP [cytosol] + gly-pro-L [extracellular space] -> ADP [cytosol] + Phosphate [cytosol] + H+ [cytosol] + gly-pro-L [cytosol]
   Genes: P700755_RS16700

36. sulfate transport in via proton symport, EC 2.A.53.-.-
   Sulfate [extracellular space] + H+ [extracellular space] <-> Sulfate [cytosol] + H+ [cytosol]
   Genes: P700755_RS01875

37. cytochrome-c oxidase (H+/e- = 2), EC 1.9.3.1
   0.5 O2 [cytosol] + 6 H+ [cytosol] + 2 Cytochrome c2+ [cytosol] <-> H2O [cytosol] + 4 H+ [extracellular space] + 2 Cytochrome c3+ [cytosol]
   Genes: P700755_RS09935 and P700755_RS09940

38. Gly-Leu ABC transporters, EC 3.A.1.5.-
   H2O [cytosol] + ATP [cytosol] + Gly-Leu [extracellular space] -> ADP [cytosol] + Phosphate [cytosol] + H+ [cytosol] + Gly-Leu [cytosol]
   Genes: P700755_RS16700

39. O2 transport via diffusion
   O2 [extracellular space] <-> O2 [cytosol]

40. Vitamin ABC transport
   H2O [cytosol] + ATP [cytosol] + Vitamin B12 [extracellular space] -> ADP [cytosol] + Phosphate [cytosol] + H+ [cytosol] + Vitamin B12 [cytosol]
   Genes: P700755_RS00690 and P700755_RS00685 and P700755_RS00695

41. choline transport via proton symport
   H+ [extracellular space] + Choline [extracellular space] <-> H+ [cytosol] + Choline [cytosol]
   Genes: P700755_RS15435 and P700755_RS17500

42. Dipeptide transport via ABC system (gly-glu)
   H2O [cytosol] + ATP [cytosol] + gly-glu-L [extracellular space] -> ADP [cytosol] + Phosphate [cytosol] + H+ [cytosol] + gly-glu-L [cytosol]
   Genes: P700755_RS16700

43. oligopeptide-transporting ATPase, EC 3.6.3.23, 3.A.1.5.-
   H2O [cytosol] + ATP [cytosol] + Ala-Gln [extracellular space] -> ADP [cytosol] + Phosphate [cytosol] + H+ [cytosol] + Ala-Gln [cytosol]
   Genes: P700755_RS16700

44. Dipeptide transport via ABC system (met-ala), EC 3.A.1.5.-
   H2O [cytosol] + ATP [cytosol] + met-L-ala-L [extracellular space] -> ADP [cytosol] + Phosphate [cytosol] + H+ [cytosol] + met-L-ala-L [cytosol]
   Genes: P700755_RS16700

45. Dipeptide transport via ABC system (gly-asn), EC 3.A.1.5.-
   H2O [cytosol] + ATP [cytosol] + gly-asn-L [extracellular space] -> ADP [cytosol] + Phosphate [cytosol] + H+ [cytosol] + gly-asn-L [cytosol]
   Genes: P700755_RS16700

46. Octadecanoate transport via proton symport
   H+ [extracellular space] + ocdca [extracellular space] <-> H+ [cytosol] + ocdca [cytosol]
   Genes: P700755_RS07685

47. oligopeptide-transporting ATPase, EC 3.6.3.23, 3.A.1.5.-
   H2O [cytosol] + ATP [cytosol] + Ala-His [extracellular space] -> ADP [cytosol] + Phosphate [cytosol] + H+ [cytosol] + Ala-His [cytosol]
   Genes: P700755_RS16700

48. CO2 transporter via diffusion
   CO2 [extracellular space] <-> CO2 [cytosol]

49. Copper transport via ABC system
   H2O [cytosol] + ATP [cytosol] + Cu2+ [extracellular space] -> ADP [cytosol] + Phosphate [cytosol] + Cu2+ [cytosol] + H+ [cytosol]
   Genes: P700755_RS12605

50. Copper-transporting ATPase, EC 3.6.3.-, 3.6.3.4, 3.A.3.-.-
   H2O [cytosol] + ATP [cytosol] + Cu2+ [cytosol] -> ADP [cytosol] + Phosphate [cytosol] + Cu2+ [extracellular space] + H+ [cytosol]
   Genes: P700755_RS12605

51. Mg2+-importing ATPase, EC 3.6.3.2, 7.2.2.m
   H2O [cytosol] + ATP [cytosol] + Mg [extracellular space] -> ADP [cytosol] + Phosphate [cytosol] + H+ [cytosol] + Mg [cytosol]

52. magnesium transport in/out via permease (no H+), EC 1.A.35.-.-
   Mg [cytosol] <-> Mg [extracellular space]
   Genes: P700755_RS17610

Subsystem: Transport